Pathway: Butanoate metabolism - Streptomyces sp. 71268
KEGG pathway strz00650
Organism: Streptomyces sp. 71268 (Prokaryotes > Bacteria > Actinomycetota > Streptomyces)
Derived from the reference map by orthology, which does not show that the pathway is active here.
Class: Metabolism > Carbohydrate metabolism

## GABA (gamma-Aminobutyrate) shunt (module M00027, complete in this genome)
1) L-Glutamate => 4-Aminobutanoate. L-Glutamate <=> 4-Aminobutanoate + CO2 (R00261, EC 4.1.1.15). Catalysed by glutamate decarboxylase: OYE22_17325.
2) 4-Aminobutanoate <=> Succinate semialdehyde. 4-Aminobutanoate + 2-Oxoglutarate <=> Succinate semialdehyde + L-Glutamate (R01648, EC 2.6.1.19). Catalysed by 4-aminobutyrate aminotransferase: OYE22_05370; 4-aminobutyrate aminotransferase / (S)-3-amino-2-methylpropionate transaminase / 5-aminovalerate transaminase: gabT (OYE22_07555).
3) Succinate semialdehyde => Succinate. Succinate semialdehyde + NAD+ + H2O <=> Succinate + NADH + H+ (R00713, EC 1.2.1.16). Catalysed by succinate-semialdehyde dehydrogenase / glutarate-semialdehyde dehydrogenase: OYE22_32240, OYE22_20305. Alternatively: Succinate semialdehyde + NADP+ + H2O <=> Succinate + NADPH + H+ (R00714, EC 1.2.1.16, 1.2.1.79). Catalysed by succinate-semialdehyde dehydrogenase / glutarate-semialdehyde dehydrogenase: OYE22_32240, OYE22_20305.

## Ketone body biosynthesis, acetyl-CoA => acetoacetate/3-hydroxybutyrate/acetone (module M00088, partly present)
1) Acetyl-CoA <=> Acetoacetyl-CoA. 2 Acetyl-CoA <=> CoA + Acetoacetyl-CoA (R00238, EC 2.3.1.9). Catalysed by acetyl-CoA C-acetyltransferase: OYE22_08795, OYE22_21180, OYE22_25150, OYE22_29295.
2) Acetoacetyl-CoA + Acetyl-CoA => (S)-3-Hydroxy-3-methylglutaryl-CoA. Reaction R01978. No gene is listed for this step.
3) (S)-3-Hydroxy-3-methylglutaryl-CoA => Acetoacetate + Acetyl-CoA. (S)-3-Hydroxy-3-methylglutaryl-CoA <=> Acetyl-CoA + Acetoacetate (R01360, EC 4.1.3.4). Catalysed by hydroxymethylglutaryl-CoA lyase: OYE22_22600.
4) Acetoacetate <=> (R)-3-Hydroxybutanoate. (R)-3-Hydroxybutanoate + NAD+ <=> Acetoacetate + NADH + H+ (R01361, EC 1.1.1.30). Catalysed by 3-hydroxybutyrate dehydrogenase: OYE22_06585.
5) From the product of step 3: Acetoacetate => Acetone. Reaction R01366. No gene is listed for this step.

## Further reactions
- Acetoacetate <=> Acetoacetyl-CoA. Succinyl-CoA + Acetoacetate <=> Succinate + Acetoacetyl-CoA (R00410, EC 2.8.3.5). Catalysed by 3-oxoacid CoA-transferase subunit A: OYE22_00510; 3-oxoacid CoA-transferase subunit B: OYE22_00515.
- Acetoacetate => Acetoacetyl-CoA. ATP + Acetoacetate + CoA <=> AMP + Diphosphate + Acetoacetyl-CoA (R01357, EC 6.2.1.16). Catalysed by acetoacetyl-CoA synthetase: OYE22_02120.
- Succinate <=> Fumarate. Quinone + Succinate <=> Hydroquinone + Fumarate (R02164, EC 1.3.5.1). Catalysed by succinate dehydrogenase flavoprotein subunit: OYE22_10715, sdhA (OYE22_20605), OYE22_22925; succinate dehydrogenase iron-sulfur subunit: OYE22_10720, OYE22_20600, OYE22_22920; succinate dehydrogenase cytochrome b subunit: sdhC (OYE22_20615), OYE22_22930; succinate dehydrogenase membrane anchor subunit: OYE22_20610.
- Pyruvate => (S)-2-Acetolactate. (S)-2-Acetolactate + CO2 <=> 2 Pyruvate (R00226, EC 2.2.1.6). Catalysed by acetolactate synthase I/II/III large subunit: OYE22_08115; acetolactate synthase I/III small subunit: ilvN (OYE22_08110).
- (R)-Acetoin <=> (R,R)-Butane-2,3-diol. (R,R)-Butane-2,3-diol + NAD+ <=> (R)-Acetoin + NADH + H+ (R02946, EC 1.1.1.4). Catalysed by (R,R)-butanediol dehydrogenase / meso-butanediol dehydrogenase / diacetyl reductase: OYE22_00230, OYE22_02470.
- Diacetyl => (R)-Acetoin. (R)-Acetoin + NAD+ <=> Diacetyl + NADH + H+ (R02855, EC 1.1.1.303). Catalysed by (R,R)-butanediol dehydrogenase / meso-butanediol dehydrogenase / diacetyl reductase: OYE22_00230, OYE22_02470.
- Pyruvate => Acetyl-CoA. 2 Reduced ferredoxin + Acetyl-CoA + CO2 + 2 H+ <=> 2 Oxidized ferredoxin + Pyruvate + CoA (R01196, EC 1.2.7.11). Catalysed by 2-oxoglutarate/2-oxoacid ferredoxin oxidoreductase subunit alpha: OYE22_13265; 2-oxoglutarate/2-oxoacid ferredoxin oxidoreductase subunit beta: OYE22_09235, OYE22_13270.
- Crotonoyl-CoA <=> (S)-3-Hydroxybutanoyl-CoA. (S)-3-Hydroxybutanoyl-CoA <=> Crotonoyl-CoA + H2O (R03026, EC 4.2.1.17). Catalysed by enoyl-CoA hydratase: OYE22_31195, OYE22_08490; 3-hydroxyacyl-CoA dehydrogenase / enoyl-CoA hydratase / 3-hydroxybutyryl-CoA epimerase: OYE22_29300.
- (S)-3-Hydroxybutanoyl-CoA <=> Acetoacetyl-CoA. (S)-3-Hydroxybutanoyl-CoA + NAD+ <=> Acetoacetyl-CoA + NADH + H+ (R01975, EC 1.1.1.35). Catalysed by 3-hydroxyacyl-CoA dehydrogenase / enoyl-CoA hydratase / 3-hydroxybutyryl-CoA epimerase: OYE22_29300.
- (S)-3-Hydroxybutanoyl-CoA <=> Acetoacetyl-CoA. (S)-3-Hydroxybutanoyl-CoA + NADP+ <=> Acetoacetyl-CoA + NADPH + H+ (R01976, EC 1.1.1.157). Catalysed by 3-hydroxybutyryl-CoA dehydrogenase: OYE22_02895, OYE22_04410, OYE22_08865, OYE22_15735, OYE22_05240.
- (S)-3-Hydroxybutanoyl-CoA <=> (R)-3-Hydroxybutanoyl-CoA (R03276, EC 5.1.2.3). Catalysed by 3-hydroxyacyl-CoA dehydrogenase / enoyl-CoA hydratase / 3-hydroxybutyryl-CoA epimerase: OYE22_29300.
- Crotonoyl-CoA => Butanoyl-CoA. Butanoyl-CoA + NADP+ <=> Crotonoyl-CoA + NADPH + H+ (R09738, EC 1.3.1.86). Catalysed by crotonyl-CoA reductase: ccrA (OYE22_05250).
- Maleic acid <=> Fumarate (R01087, EC 5.2.1.1). Catalysed by maleate isomerase: OYE22_30870, OYE22_02805, OYE22_22450.
- meso-2,3-Butanediol <=> (S)-Acetoin. meso-2,3-Butanediol + NAD+ <=> (S)-Acetoin + NADH + H+ (R10504, EC 1.1.1.-). Catalysed by (R,R)-butanediol dehydrogenase / meso-butanediol dehydrogenase / diacetyl reductase: OYE22_00230, OYE22_02470.

## Compounds on the reference map, across all species
Pyruvate; Acetyl-CoA; L-Glutamate; 2-Oxoglutarate; Succinate; Succinyl-CoA; Fumarate; Methanol; Butanoyl-CoA; Acetoacetate; Acetone; Succinate semialdehyde; Butanoic acid; Acetoacetyl-CoA; 4-Aminobutanoate; (S)-3-Hydroxy-3-methylglutaryl-CoA; (R)-Malate; Diacetyl; (R)-Acetoin; Crotonoyl-CoA; 4-Hydroxybutanoic acid; (R)-3-Hydroxybutanoate; (S)-3-Hydroxybutanoyl-CoA; Maleic acid; Butanal; (S)-Acetoin; Propan-2-ol; Vinylacetyl-CoA; Glutaconyl-1-CoA; Butanoylphosphate; 2-Hydroxyglutarate; (R,R)-Butane-2,3-diol; (S,S)-Butane-2,3-diol; 2-Hydroxyglutaryl-CoA; (R)-3-Hydroxybutanoyl-CoA; (R)-3-((R)-3-Hydroxybutanoyloxy)butanoate; (S)-2-Acetolactate; 1-Butanol; Poly-beta-hydroxybutyrate; 3-Butynoate; 3-Butyn-1-al; 3-Butyn-1-ol; 4-Hydroxybutyryl-CoA; Methyl acetate; meso-2,3-Butanediol; Propane; Butane

## Modules complete in this genome
- GABA (gamma-Aminobutyrate) shunt (M00027)

## Related pathways
- Glycolysis / Gluconeogenesis; Citrate cycle (TCA cycle); Alanine, aspartate and glutamate metabolism; Arginine and proline metabolism; Pyruvate metabolism; Vitamin B6 metabolism
